One subsystem of 245018.3 (emmamglass/ProbioticsAndWomensHealth), a genome-scale metabolic model of Anaerostipes hadrus: 16 reactions and 17 genes.
The model file names no subsystems; reactions are grouped by the subsystem or pathway that their identifiers have in BiGG, VMH, KEGG or MetaCyc, so a group may be only a fragment of its pathway.
The model names genes by KEGG entries, such as dti:Desti_0550. These are probably homologs, not this organism's own genes.

- 2-Octaprenyl-3-methyl-5-hydroxy-6-methoxy-1,4-benzoquinone + S-Adenosyl-L-methionine <-> Ubiquinone-8 + S-Adenosyl-homocysteine + 3 H+ in the cytosol. R05614 (EC 2.1.1.64), encoded by dti:Desti_0550.
- 2-Octaprenyl-6-hydroxyphenol + S-Adenosyl-L-methionine <-> 2-Octaprenyl-6-methoxyphenol + S-Adenosyl-homocysteine + H+ in the cytosol. S-Adenosyl-L-Methionine:3-(All-Trans-Octaprenyl)Benzene-1,2-Diol 2-O-Methyltransferase (EC 2.1.1.222), encoded by dti:Desti_0550.
- 3-Polyprenylcatechol + S-Adenosyl-L-methionine <-> 2-Polyprenyl-6-methoxyphenol + S-Adenosyl-homocysteine + H+ in the cytosol. S-Adenosyl-L-Methionine:3-Polyprenylcatechol 1-O-Methyltransferase; (EC 2.1.1.-, 2.1.1.222), encoded by dti:Desti_0550.
- 2-Polyprenyl-3-methyl-5-hydroxy-6-methoxy-1,4-benzoquinone + S-Adenosyl-L-methionine <-> Q + S-Adenosyl-homocysteine in the cytosol. R08781 (EC 2.1.1.114, 2.1.1.64), encoded by dti:Desti_0550.
- 2-Polyprenyl-6-methoxy-1,4-benzoquinone + S-Adenosyl-L-methionine <-> 2-Polyprenyl-3-methyl-6-methoxy-1,4-benzoquinone + S-Adenosyl-homocysteine + H+ in the cytosol. R08774 (EC 2.1.1.201), encoded by cts:Ctha_1879 or lpx:ASU28_12705 or tmm:Tmari_1396 or sng:SNE_A15350 or mfi:DSM1535_1297.
- 2dmmq7 + S-Adenosyl-L-methionine <-> mql7 + S-Adenosyl-homocysteine + H+ in the cytosol. S-Adenosyl-L-Methione:Demethylmenaquinone Methyltransferase (EC 2.1.1.163), encoded by cts:Ctha_1879 or lpx:ASU28_12705 or tmm:Tmari_1396 or sng:SNE_A15350 or mfi:DSM1535_1297.
- Demethylmenaquinol + S-Adenosyl-L-methionine <-> Menaquinol + S-Adenosyl-homocysteine + H+ in the cytosol. S-adenosyl-L-methione:demethylmenaquinol methyltransferase (EC 2.1.1.163), encoded by cts:Ctha_1879 or lpx:ASU28_12705 or tmm:Tmari_1396 or sng:SNE_A15350 or mfi:DSM1535_1297.
- NADH + H+ + mql7 <-> NAD + Menaquinol in the cytosol. Nadh:Menaquinone Oxidoreductase (EC 1.6.5.2), encoded by mpd:MCP_2752.
- 2-Octaprenyl-6-methoxy-1,4-benzoquinone + S-Adenosyl-L-methionine -> 2-Octaprenyl-3-methyl-6-methoxy-1,4-benzoquinone + S-Adenosyl-homocysteine + H+ in the cytosol. rxn03397_c (EC 2.1.1.201), encoded by cts:Ctha_1879 or lpx:ASU28_12705 or tmm:Tmari_1396 or sng:SNE_A15350 or mfi:DSM1535_1297.
- Demethylphylloquinone + S-Adenosyl-L-methionine -> Vitamin K1 + S-Adenosyl-homocysteine + H+ in the cytosol. rxn04674 (EC 2.1.1.163), encoded by cts:Ctha_1879 or lpx:ASU28_12705 or tmm:Tmari_1396 or sng:SNE_A15350 or mfi:DSM1535_1297.
- Isochorismate + 2-Oxoglutarate + H+ -> 2-Succinyl-5-enolpyruvyl-6-hydroxy-3-cyclohexene-1-carboxylate + CO2 in the cytosol. Sephchc Synthase (EC 2.2.1.9), encoded by tpi:TREPR_2540.
- 2-Polyprenylphenol + CO2 <-> 4-Hydroxy-3-polyprenylbenzoate + H+ in the cytosol. 4-hydroxy-3-polyprenylbenzoate carboxy-lyase (EC 4.1.1.-), encoded by kpn:KPN_01161 or bprl:CL2_28590.
- 4-Hydroxybenzoyl-CoA + H2O -> 4-Hydroxybenzoate + CoA + H+ in the cytosol. 4-Hydroxybenzoyl-CoA hydrolase (EC 3.1.2.23), encoded by mhyd:GTQ55_04770.
- L-Tyrosine + 2-Oxoglutarate <-> p-hydroxyphenylpyruvate + L-Glutamate in the cytosol. Tyrosine Transaminase (EC 2.6.1.1, 2.6.1.5, 2.6.1.57), encoded by bprl:CL2_25750 or mdv:C5Q96_00430 or bprl:CL2_25760.
- 2-Methyl-6-phytylquinol + S-Adenosyl-L-methionine -> 2,3-Dimethyl-5-phytylquinol + S-Adenosyl-homocysteine + H+ in the cytosol. R07501 (EC 2.1.1.-, 2.1.1.295), encoded by mez:Mtc_1963.
- SHCHC -> Succinylbenzoate + H2O in the cytosol. (1R,6R)-6-hydroxy-2-succinylcyclohexa-2,4-diene-1-carboxylate hydrolyase (2-succinylbenzoate-forming) (EC 4.2.1.113), encoded by aap:NT05HA_0092 or aseg:NCTC10977_00853.

Genes: dti:Desti_0550, cts:Ctha_1879, lpx:ASU28_12705, tmm:Tmari_1396, sng:SNE_A15350, mfi:DSM1535_1297, tpi:TREPR_2540, kpn:KPN_01161, bprl:CL2_28590, mhyd:GTQ55_04770, bprl:CL2_25750, mdv:C5Q96_00430, bprl:CL2_25760, mpd:MCP_2752, mez:Mtc_1963, aap:NT05HA_0092, aseg:NCTC10977_00853

Subsystem: Ubiquinone and other terpenoid-quinone biosynthesis